One subsystem of B_longum_NCC2705 (cumbof/muODE), a genome-scale metabolic model of an organism or community that the file does not name: 40 reactions and 10 genes.

reaction | equation | compartment | EC | gene rule | PMID
ATP phosphohydrolase (protein-secreting) | H2O + ATP → H+ + ADP + Phosphate | cytosol | 7.1.2.2 | NC_004307_2_1081 or NC_004307_2_1064 or NC_004307_2_1379 | -
NAD+ phosphohydrolase | H2O + NAD → 2 H+ + AMP + Nicotinamide ribonucleotide | cytosol | 3.6.1.23, 3.6.1.9 | NC_004307_2_1532 or NC_004307_2_283 | -
ATP:2'-deoxy-5-hydroxymethylcytidine-5'-diphosphate phosphotransferase | ATP + 2'-Deoxy-5-hydroxymethylcytidine-5'-diphosphate ⇌ ADP + 2'-Deoxy-5-hydroxymethylcytidine-5'-triphosphate | cytosol | 2.7.4.6 | - | -
ATP:5-hydroxymethyldeoxycytidylate phosphotransferase | ADP + 2'-Deoxy-5-hydroxymethylcytidine-5'-diphosphate ⇌ H+ + ATP + 5-Hydroxymethyldeoxycytidylate | cytosol | 2.7.4.12, 2.7.4.13, 2.7.4.9 | NC_004307_2_1208 | -
ATP:UDP phosphotransferase | ATP + UDP ⇌ ADP + UTP | cytosol | 2.7.4.6 | - | -
Uridine triphosphate pyrophosphohydrolase | H2O + UTP → 2 H+ + PPi + UMP | cytosol | 3.6.1.23, 3.6.1.9 | NC_004307_2_1532 or NC_004307_2_283 | -
FAD nucleotidohydrolase | H2O + FAD → 2 H+ + AMP + FMN | cytosol | 3.6.1.23, 3.6.1.9 | NC_004307_2_1532 or NC_004307_2_283 | -
TMDSf | 5-10-Methylenetetrahydrofolate + dUMP + FMNH2 ⇌ H+ + FMN + Tetrahydrofolate + dTMP | cytosol | 2.1.1.45 | NC_004307_2_1685 | -
ATP:dTMP phosphotransferase | H+ + ATP + dTMP ⇌ ADP + dTDP | cytosol | 2.7.4.12, 2.7.4.13, 2.7.4.9 | NC_004307_2_1208 | -
ATP:dTDP phosphotransferase | ATP + dTDP ⇌ ADP + TTP | cytosol | 2.7.4.6 | - | -
UDP-glucose glucophosphohydrolase | H2O + UDP-glucose → 2 H+ + UMP + Glucose-1-phosphate | cytosol | 3.6.1.23, 3.6.1.9 | NC_004307_2_1532 or NC_004307_2_283 | -
ATP:GDP phosphotransferase | ATP + GDP ⇌ ADP + GTP | cytosol | 2.7.4.6 | - | -
ATP:nucleoside-diphosphate phosphotransferase | ATP + NDP ⇌ ADP + NTP | cytosol | 2.7.4.6 | - | -
GTP diphosphohydrolase (diphosphate-forming) | H2O + GTP → 2 H+ + PPi + GMP | cytosol | 3.6.1.23, 3.6.1.9 | NC_004307_2_1532 or NC_004307_2_283 | -
3'-phosphoadenylyl-sulfate sulfohydrolase | H2O + 3-phosphoadenylylsulfate → 2 H+ + Adenosine 3-5-bisphosphate + Sulfate | cytosol | 3.6.1.23, 3.6.1.9 | NC_004307_2_1532 or NC_004307_2_283 | -
ATP:CDP phosphotransferase | ATP + CDP ⇌ ADP + CTP | cytosol | 2.7.4.6 | - | -
ATP:IDP phosphotransferase | ATP + IDP ⇌ ADP + ITP | cytosol | 2.7.4.6 | - | -
Inosine 5'-triphosphate pyrophosphohydrolase | H2O + ITP → 2 H+ + PPi + IMP | cytosol | 3.6.1.23, 3.6.1.9 | NC_004307_2_1532 or NC_004307_2_283 | -
XTP pyrophosphohydrolase | H2O + XTP → 2 H+ + PPi + XMP | cytosol | 3.6.1.23, 3.6.1.9 | NC_004307_2_1532 or NC_004307_2_283 | -
Deamino-NAD+ nucleotidohydrolase | H2O + Deamido-NAD → 2 H+ + AMP + Nicotinate ribonucleotide | cytosol | 3.6.1.23, 3.6.1.9 | NC_004307_2_1532 or NC_004307_2_283 | -
Dephospho-CoA nucleotidohydrolase | H2O + Dephospho-CoA → 2 H+ + AMP + Phosphopantetheine | cytosol | 3.6.1.23, 3.6.1.9 | NC_004307_2_1532 or NC_004307_2_283 | -
ATP:dIDP phosphotransferase | ATP + dIDP ⇌ ADP + dITP | cytosol | 2.7.4.6 | - | -
2'-Deoxyinosine-5'-triphosphate pyrophosphohydrolase | H2O + dITP → 2 H+ + PPi + dIMP | cytosol | 3.6.1.23, 3.6.1.9 | NC_004307_2_1532 or NC_004307_2_283 | -
Dinucleotide nucleotidohydrolase | H2O + Dinucleotide → 2 Mononucleotide | cytosol | 3.6.1.23, 3.6.1.9 | NC_004307_2_1532 or NC_004307_2_283 | -
ATP:deoxynucleoside-phosphate phosphotransferase | ATP + Deoxynucleoside phosphate ⇌ ADP + Deoxynucleoside diphosphate | cytosol | 2.7.4.12, 2.7.4.13, 2.7.4.9 | NC_004307_2_1208 | -
inosine triphosphate pyrophosphatase | H2O + 6-Thioinosine-5'-triphosphate → H+ + PPi + 6-Thioinosine 5'-monophosphate | cytosol | 3.6.1.23, 3.6.1.9 | NC_004307_2_1532 or NC_004307_2_283 | -
ATP:dADP phosphotransferase | ATP + dADP ⇌ ADP + dATP | cytosol | 2.7.4.6 | - | -
2'-Deoxyguanosine 5'-triphosphate diphosphohydrolase | H2O + dGTP → 2 H+ + PPi + dGMP | cytosol | 3.6.1.23, 3.6.1.9 | NC_004307_2_1532 or NC_004307_2_283 | -
ATP:(d)GMP phosphotransferase | H+ + ATP + dGMP ⇌ ADP + dGDP | cytosol | 2.7.4.12, 2.7.4.13, 2.7.4.9 | NC_004307_2_1208 or NC_004307_2_71 | -
ATP:dGDP phosphotransferase | ATP + dGDP ⇌ ADP + dGTP | cytosol | 2.7.4.6 | - | -
ATP:dUMP phosphotransferase | H+ + ATP + dUMP ⇌ ADP + dUDP | cytosol | 2.7.4.12, 2.7.4.13, 2.7.4.9 | NC_004307_2_1208 | -
ATP:dUDP phosphotransferase | ATP + dUDP ⇌ ADP + dUTP | cytosol | 2.7.4.6 | - | -
dUTP nucleotidohydrolase | H2O + dUTP → 2 H+ + PPi + dUMP | cytosol | 3.6.1.23, 3.6.1.9 | NC_004307_2_1532 or NC_004307_2_283 | -
5,10-Methylenetetrahydrofolate:dUMP C-methyltransferase | 5-10-Methylenetetrahydrofolate + dUMP → Dihydrofolate + dTMP | cytosol | 2.1.1.45 | NC_004307_2_1685 | -
ATP:dCDP phosphotransferase | ATP + dCDP ⇌ ADP + dCTP | cytosol | 2.7.4.6 | - | -
2'-Deoxyadenosine 5'-diphosphate:oxidized-thioredoxin 2'-oxidoreductase | ADP + trdrd → H2O + dADP + trdox | cytosol | 1.17.4.1 | NC_004307_2_1375 and NC_004307_2_1377 | -
2'-Deoxyribonucleoside diphosphate:oxidized-thioredoxin 2'-oxidoreductase | H2O + trdox + 2'-Deoxyribonucleoside diphosphate ⇌ trdrd + Ribonucleoside diphosphate | cytosol | 1.17.4.1 | NC_004307_2_1375 and NC_004307_2_1377 | -
2'-Deoxyguanosine 5'-diphosphate:oxidized-thioredoxin 2'-oxidoreductase | GDP + trdrd → H2O + dGDP + trdox | cytosol | 1.17.4.1 | NC_004307_2_1375 and NC_004307_2_1377 | -
2'-Deoxyuridine 5'-diphosphate:oxidized-thioredoxin 2'-oxidoreductase | UDP + trdrd → H2O + dUDP + trdox | cytosol | 1.17.4.1 | NC_004307_2_1375 and NC_004307_2_1377 | -
2'-Deoxycytidine diphosphate:oxidized-thioredoxin 2'-oxidoreductase | CDP + trdrd → H2O + dCDP + trdox | cytosol | 1.17.4.1 | NC_004307_2_1375 and NC_004307_2_1377 | -

Subsystem: pyrimidine deoxyribonucleotides de novo biosynthesis I